palmitate biosynthesis I (type I fatty acid synthase) in an organism or community that the file does not name
Subsystem of filtered-Reactions.tbl (DriesClose/Validation-PaRMMoSaHN), a genome-scale metabolic model of an organism or community that the file does not name. It holds 35 reactions and 9 genes.

reaction | equation | compartment | EC | gene rule | PMID
rxn05322_c0: Butyryl-[acyl-carrier protein]:malonyl-CoA C-acyltransferase(decarboxylating, oxoacyl- and enoyl-reducing) | H+ + NADH + But-2-enoyl-[acyl-carrier protein] → NAD + Butyryl-ACP | cytosol | 1.3.1.9 | KDHFCO_02875 or KDHFCO_09475 | -
rxn05346_c0: butyryl-[acyl-carrier protein]:malonyl-[acyl-carrier-protein] C-acyltransferase (decarboxylating) | H+ + Butyryl-ACP + Malonyl-acyl-carrierprotein- → CO2 + 3-Oxohexanoyl-[acp] + ACP | cytosol | 2.3.1.180 | KDHFCO_09245 or KDHFCO_09265 or KDHFCO_09475 | -
rxn05337_c0: (3R)-3-Hydroxyhexanoyl-[acyl-carrier-protein]:NADP+ oxidoreductase | NADP + D-3-Hydroxyhexanoyl-[acp] ⇌ H+ + NADPH + 3-Oxohexanoyl-[acp] | cytosol | 2.3.1.86 | KDHFCO_09475 | -
rxn05349_c0: acetyl-CoA:[acyl-carrier-protein] S-acetyltransferase | Acetyl-CoA + ACP ⇌ CoA + Acetyl-ACP | cytosol | 2.3.1.180 | KDHFCO_09265 or KDHFCO_09475 | -
rxn05347_c0: Acyl-[acyl-carrier-protein]:malonyl-[acyl-carrier-protein] C-acyltransferase (decarboxylating) | H+ + Malonyl-acyl-carrierprotein- + Acetyl-ACP → CO2 + Acetoacetyl-ACP + ACP | cytosol | 2.3.1.180 | KDHFCO_09245 or KDHFCO_09265 or KDHFCO_09475 | -
rxn05339_c0: (3R)-3-Hydroxybutanoyl-[acyl-carrier protein]:NADP+ oxidoreductase | NADP + (R)-3-Hydroxybutanoyl-[acyl-carrier protein] ⇌ H+ + NADPH + Acetoacetyl-ACP | cytosol | 2.3.1.86 | KDHFCO_09475 | -
rxn05465_c0: Malonyl-CoA:[acyl-carrier-protein] S-malonyltransferase | Malonyl-CoA + ACP → CoA + Malonyl-acyl-carrierprotein- | cytosol | 2.3.1.39 | KDHFCO_09255 or KDHFCO_09475 | -
rxn05343_c0: Octanoyl-[acyl-carrier protein]:malonyl-[acyl-carrier-protein] C-acyltransferase (decarboxylating) | H+ + Octanoyl-ACP + Malonyl-acyl-carrierprotein- → CO2 + 3-oxodecanoyl-acp + ACP | cytosol | 2.3.1.180 | KDHFCO_09245 or KDHFCO_09265 or KDHFCO_09475 | -
rxn05338_c0: (3R)-3-Hydroxydecanoyl-[acyl-carrier-protein]:NADP+ oxidoreductase | H+ + NADPH + 3-oxodecanoyl-acp → NADP + (R)-3-Hydroxydecanoyl-[acyl-carrier protein] | cytosol | 2.3.1.86 | KDHFCO_09475 | -
rxn05333_c0: (3R)-3-Hydroxybutanoyl-[acyl-carrier-protein] hydro-lyase | (R)-3-Hydroxydecanoyl-[acyl-carrier protein] ⇌ H2O + (2E)-Decenoyl-[acp] | cytosol | 4.2.1.59, 4.2.1.58, 4.2.1.60, 4.2.1.61 | KDHFCO_02870 or KDHFCO_09235 or KDHFCO_09475 | -
rxn05327_c0: Decanoyl-[acyl-carrier protein]:malonyl-CoA C-acyltransferase(decarboxylating, oxoacyl- and enoyl-reducing) | H+ + NADH + (2E)-Decenoyl-[acp] → NAD + Decanoyl-ACP | cytosol | 1.3.1.9 | KDHFCO_02875 or KDHFCO_09475 | -
rxn05348_c0: Decanoyl-[acyl-carrier protein]:malonyl-[acyl-carrier-protein] C-acyltransferase (decarboxylating) | H+ + Decanoyl-ACP + Malonyl-acyl-carrierprotein- → CO2 + 3-oxododecanoyl-acp + ACP | cytosol | 2.3.1.180 | KDHFCO_09245 or KDHFCO_09265 or KDHFCO_09475 | -
rxn05340_c0: (3R)-3-Hydroxydodecanoyl-[acyl-carrier-protein]:NADP+ oxidoreductase | NADP + D-3-Hydroxydodecanoyl-[acp] ⇌ H+ + NADPH + 3-oxododecanoyl-acp | cytosol | 2.3.1.86 | KDHFCO_09475 | -
rxn05356_c0: Decanoyl-[acyl-carrier protein]:malonyl-CoA C-acyltransferase(decarboxylating, oxoacyl- and enoyl-reducing and thioester-hydrolysing) | H+ + NADPH + (2E)-Decenoyl-[acp] → NADP + Decanoyl-ACP | cytosol | 1.3.1.39, 1.3.1.10 | KDHFCO_02875 or KDHFCO_09475 | -
rxn05344_c0: Tetradecanoyl-[acyl-carrier protein]:malonyl-[acyl-carrier-protein] C-acyltransferase (decarboxylating) | H+ + Myristoyl-ACP + Malonyl-acyl-carrierprotein- → CO2 + 3-oxohexadecanoyl-acp + ACP | cytosol | 2.3.1.180 | KDHFCO_09245 or KDHFCO_09265 or KDHFCO_09475 | -
rxn05336_c0: (3R)-3-Hydroxypalmitoyl-[acyl-carrier-protein]:NADP+ oxidoreductase | NADP + R-3-hydroxypalmitoyl-acyl-carrierprotein- ⇌ H+ + NADPH + 3-oxohexadecanoyl-acp | cytosol | 2.3.1.86 | KDHFCO_09475 | -
rxn05345_c0: dodecanoyl-[acyl-carrier-protein]:malonyl-[acyl-carrier-protein] C-acyltransferase (decarboxylating) | H+ + Dodecanoyl-ACP + Malonyl-acyl-carrierprotein- → CO2 + 3-oxotetradecanoyl-acp + ACP | cytosol | 2.3.1.180 | KDHFCO_09245 or KDHFCO_09265 or KDHFCO_09475 | -
rxn05342_c0: (3R)-3-Hydroxytetradecanoyl-[acyl-carrier-protein]:NADP+ oxidoreductase | NADP + HMA ⇌ H+ + NADPH + 3-oxotetradecanoyl-acp | cytosol | 2.3.1.86 | KDHFCO_09475 | -
rxn05350_c0: hexanoyl-[acyl-carrier protein]:malonyl-[acyl-carrier-protein] C-acyltransferase (decarboxylating) | H+ + Hexanoyl-ACP + Malonyl-acyl-carrierprotein- → CO2 + 3-oxooctanoyl-acp + ACP | cytosol | 2.3.1.180 | KDHFCO_09245 or KDHFCO_09265 or KDHFCO_09475 | -
rxn05341_c0: (3R)-3-Hydroxyoctanoyl-[acyl-carrier-protein]:NADP+ oxidoreductase | NADP + (R)-3-Hydroxyoctanoyl-[acyl-carrier protein] ⇌ H+ + NADPH + 3-oxooctanoyl-acp | cytosol | 2.3.1.86 | KDHFCO_09475 | -
rxn05324_c0: Dodecanoyl-[acyl-carrier protein]:malonyl-CoA C-acyltransferase(decarboxylating, oxoacyl- and enoyl-reducing) | H+ + NADH + (2E)-Dodecenoyl-[acp] → NAD + Dodecanoyl-ACP | cytosol | 1.3.1.9 | KDHFCO_02875 or KDHFCO_09475 | -
rxn06556_c0: Dodecanoyl-[acyl-carrier-protein] hydrolase | H2O + Dodecanoyl-ACP → H+ + ACP + ddca | cytosol | 3.1.2.21 | KDHFCO_08800 or KDHFCO_08985 | -
rxn05330_c0: (3R)-3-Hydroxybutanoyl-[acyl-carrier-protein] hydro-lyase | D-3-Hydroxyhexanoyl-[acp] ⇌ H2O + (2E)-Hexenoyl-[acp] | cytosol | 4.2.1.59, 4.2.1.58, 4.2.1.60, 4.2.1.61 | KDHFCO_02870 or KDHFCO_09235 or KDHFCO_09475 | -
rxn05326_c0: Hexanoyl-[acyl-carrier protein]:malonyl-CoA C-acyltransferase(decarboxylating, oxoacyl- and enoyl-reducing) | H+ + NADH + (2E)-Hexenoyl-[acp] → NAD + Hexanoyl-ACP | cytosol | 1.3.1.9 | KDHFCO_02875 or KDHFCO_09475 | -
rxn05357_c0: Hexanoyl-[acyl-carrier protein]:oxoacyl- and enoyl-reducing and thioester-hydrolysing) | H+ + NADPH + (2E)-Hexenoyl-[acp] → NADP + Hexanoyl-ACP | cytosol | 1.3.1.10, 1.3.1.104, 1.3.1.39 | KDHFCO_02875 or KDHFCO_09475 | -
rxn05332_c0: (3R)-3-Hydroxypalmitoyl-[acyl-carrier-protein] hydro-lyase | R-3-hydroxypalmitoyl-acyl-carrierprotein- ⇌ H2O + (2E)-Hexadecenoyl-[acp] | cytosol | 4.2.1.59, 4.2.1.58, 4.2.1.60, 4.2.1.61 | KDHFCO_02870 or KDHFCO_09235 or KDHFCO_09475 | -
rxn05328_c0: Hexadecanoyl-[acyl-carrier protein]:malonyl-CoA C-acyltransferase(decarboxylating, oxoacyl- and enoyl-reducing) | H+ + NADH + (2E)-Hexadecenoyl-[acp] → NAD + hexadecanoyl-acp | cytosol | 1.3.1.9 | KDHFCO_02875 or KDHFCO_09475 | -
rxn05354_c0: Hexadecanoyl-[acyl-carrier protein:malonyl-CoA C-acyltransferase(decarboxylating, oxoacyl- and enoyl-reducing and thioester-hydrolysing) | H+ + NADPH + (2E)-Hexadecenoyl-[acp] → NADP + hexadecanoyl-acp | cytosol | 1.3.1.39, 1.3.1.10 | KDHFCO_02875 or KDHFCO_09475 | -
rxn05334_c0: (3R)-3-Hydroxybutanoyl-[acyl-carrier-protein] hydro-lyase | (R)-3-Hydroxyoctanoyl-[acyl-carrier protein] → H2O + (2E)-Octenoyl-[acp] | cytosol | 4.2.1.59, 4.2.1.58, 4.2.1.60, 4.2.1.61 | KDHFCO_02870 or KDHFCO_09235 or KDHFCO_09475 | -
rxn05325_c0: Octanoyl-[acyl-carrier protein]:malonyl-CoA C-acyltransferase(decarboxylating, oxoacyl- and enoyl-reducing) | H+ + NADH + (2E)-Octenoyl-[acp] → NAD + Octanoyl-ACP | cytosol | 1.3.1.9 | KDHFCO_02875 or KDHFCO_09475 | -
rxn05352_c0: Octanoyl-[acyl-carrier protein]:malonyl-CoA C-acyltransferase(decarboxylating, oxoacyl- and enoyl-reducing and thioester-hydrolysing) | H+ + NADPH + (2E)-Octenoyl-[acp] → NADP + Octanoyl-ACP | cytosol | 1.3.1.10, 1.3.1.104, 1.3.1.39 | KDHFCO_02875 or KDHFCO_09475 | -
rxn05335_c0: (3R)-3-Hydroxypalmitoyl-[acyl-carrier-protein] hydro-lyase | HMA ⇌ H2O + (2E)-Tetradecenoyl-[acp] | cytosol | 4.2.1.59, 4.2.1.58, 4.2.1.60, 4.2.1.61 | KDHFCO_02870 or KDHFCO_09235 or KDHFCO_09475 | -
rxn05323_c0: Tetradecanoyl-[acyl-carrier protein]:malonyl-CoA C-acyltransferase(decarboxylating, oxoacyl- and enoyl-reducing) | H+ + NADH + (2E)-Tetradecenoyl-[acp] → NAD + Myristoyl-ACP | cytosol | 1.3.1.9 | KDHFCO_02875 or KDHFCO_09475 | -
rxn05351_c0: Tetradecanoyl-[acyl-carrier protein]:malonyl-CoA C-acyltransferase(decarboxylating, oxoacyl- and enoyl-reducing and thioester-hydrolysing) | H+ + NADPH + (2E)-Tetradecenoyl-[acp] → NADP + Myristoyl-ACP | cytosol | 1.3.1.39, 1.3.1.10 | KDHFCO_02875 or KDHFCO_09475 | -
rxn05355_c0: Dodecanoyl-[acyl-carrier protein]: malonyl-CoA C-acyltransferase(decarboxylating, oxoacyl- and enoyl-reducing and thioester-hydrolysing) | H+ + NADPH + (2E)-Dodecenoyl-[acp] → NADP + Dodecanoyl-ACP | cytosol | 1.3.1.10, 1.3.1.104, 1.3.1.39 | KDHFCO_02875 or KDHFCO_09475 | -